Shewanella_SEED_model (YongNie-PKU/GSMM-models): Naphthalene degradation
Organism: an organism or community that the file does not name
7 reactions and 4 genes.
The model file names no subsystems; reactions are grouped by the subsystem or pathway that their identifiers have in BiGG, VMH, KEGG or MetaCyc, so a group may be only a fragment of its pathway.

reaction | equation | compartment | EC | gene rule | PMID
rxn04723 | H2O + NAD + 3-Methylsalicylaldehyde ⇌ NADH + 2 H+ + 3-Methylsalicylate | cytosol_0 | 1.2.1.- | ABI38502.1 | -
2 naphthylmethanol NAD plus oxidoreductase | NAD + (2-Naphthyl)methanol ⇌ NADH + H+ + 2-Naphthaldehyde | cytosol_0 | 1.1.1.1 | ABI38926.1 or ABI39833.1 or ABI38759.1 | -
rxn04737 | H2O + NAD + 2-Naphthaldehyde ⇌ NADH + 2 H+ + 2-Naphthoic acid | cytosol_0 | 1.2.1.- | ABI38502.1 | -
salicylaldehyde:NAD+ oxidoreductase | H2O + NAD + Salicylaldehyde ⇌ NADH + 2 H+ + SALC | cytosol_0 | 1.2.1.-, 1.2.1.65 | ABI38502.1 | -
1 hydroxymethylnaphthalene NAD plus oxidoreductase | NAD + 1-Naphthalenemethanol ⇌ NADH + H+ + 1-Naphthaldehyde | cytosol_0 | 1.1.1.1 | ABI38759.1 or ABI38926.1 or ABI39833.1 | -
rxn04727 | H2O + NAD + 1-Naphthaldehyde ⇌ NADH + 2 H+ + 1-Naphthoic acid | cytosol_0 | 1.2.1.- | ABI38502.1 | -
rxn04744 | H2O + NAD + 4-Hydroxymethylsalicylaldehyde ⇌ NADH + 2 H+ + 4-Hydroxymethylsalicylate | cytosol_0 | 1.2.1.- | ABI38502.1 | -